One subsystem of Path2Models BMID000000140262, a genome-scale metabolic model of Corynebacterium pseudotuberculosis 3/99-5: 3 reactions and 1 gene.
The model assigns no subsystems; reactions are grouped by the KEGG pathway of their KEGG reaction, so a group may be only a fragment of its pathway. Arrows are two-way because the pipeline did not curate directions.

1. R05298, EC 4.1.3.-, 4.1.3.39
   pyruvate + propanal ⇌ 4-hydroxy-2-oxohexanoate  (intracellular)

2. R05297, EC 4.2.1.132, 4.2.1.80
   2-Hydroxy-cis-hex-2,4-dienoate + H2O ⇌ 4-hydroxy-2-oxohexanoate  (intracellular)

3. acetaldehyde:NAD+ oxidoreductase (CoA-acetylating), EC 1.2.1.10
   H(+) + NADH(2-) + acetyl-CoA(4-) ⇌ CoA + acetaldehyde + NAD(+)  (intracellular)
   Genes: MetaCyc_GJTM_2044_MONOMER

Subsystem: Xylene degradation